E. coli iJR904 (bioasp/meneco-pp): Reactions with no subsystem
Organism: an organism or community that the file does not name
13 reactions.

- Acetyl-CoA + ATP C10H12N5O13P3 + Bicarbonate ⇌ ADP C10H12N5O10P2 + Malonyl CoA C24H33N7O19P3S + H+ + Phosphate in the cytosol. ACCOACr, no gene assigned.
- ala-L → ala-D in the cytosol. ALARi, no gene assigned.
- H2O + NAD+ + Phenylacetaldehyde → 2 H+ + Phenylacetic acid + NADH in the cytosol. ALDD19x, no gene assigned.
- N-Acetyl-D-mannosamine 6-phosphate → N-Acetyl-D-glucosamine 6-phosphate in the cytosol. AMANAPE, no gene assigned.
- ATP C10H12N5O13P3 + CO2 + 7,8-Diaminononanoate ⇌ ADP C10H12N5O10P2 + 3 H+ + Phosphate + Dethiobiotin in the cytosol. DBTSr, no gene assigned.
- 3-Dehydroquinate ⇌ H2O + 3-Dehydroshikimate in the cytosol. DHQD, no gene assigned.
- (S)-2-Acetolactate + H+ + NADPH → (R)-2,3-Dihydroxy-3-methylbutanoate + NADP+ in the cytosol. KARA1i, no gene assigned.
- H2O + lald-L + NAD+ ⇌ 2 H+ + lac-L + NADH in the cytosol. LCAD, no gene assigned.
- ATP C10H12N5O13P3 + H+ + Nicotinate D-ribonucleotide → Deamino-NAD+ + Diphosphate in the cytosol. NNAT, no gene assigned.
- 1-(5-Phosphoribosyl)-5-[(5-phosphoribosylamino)methylideneamino]imidazole-4-carboxamide → 5-[(5-phospho-1-deoxyribulos-1-ylamino)methylideneamino]-1-(5-phosphoribosyl)imidazole-4-carboxamide in the cytosol. PRMICIi, no gene assigned.
- ATP C10H12N5O13P3 + Thiamin monophosphate ⇌ ADP C10H12N5O10P2 + Thiamine diphosphate in the cytosol. TMPKr, no gene assigned.
- 3-Methyl-2-oxobutanoate + ala-L → Pyruvate + val-L in the cytosol. VPAMT, no gene assigned.
- D-Fructose → glc-D in the cytosol. XYLI2i, no gene assigned.